O-glycan degradation in Escherichia coli MP020940 1
Subsystem of AGORA2 Escherichia coli MP020940 1, a genome-scale metabolic model of Escherichia coli MP020940 1, version 2.01. It holds 5 reactions and 2 genes.

- CMP-N-acetyl-beta-neuraminate(2-) + ganglioside GM1 ⇌ CMP + GD1b + proton in the cytosol. GD1b synthase, encoded by ECMP0209401_RS03065.
- N-Acetyl-D-galactosaminyl-1,4-beta-N-acetylneuraminyl-2,3-alpha-D- galactosyl-1,4-beta-D-glucosylceramide + CMP-N-acetyl-beta-neuraminate(2-) ⇌ CMP + GD2 + proton in the cytosol. GD2 synthase, encoded by ECMP0209401_RS03065.
- CMP-N-acetyl-beta-neuraminate(2-) + GT1a ⇌ CMP + GQ1 + proton in the cytosol. GQ1 synthase, encoded by ECMP0209401_RS03065.
- CMP-N-acetyl-beta-neuraminate(2-) + N-acetylneuraminosyl-D-galactosyl-N-acetyl-D-galactosaminyl-(N-acetylneuraminosyl)-D-galactosyl-D-glucosylceramide dianion ⇌ CMP + GT1b + proton in the cytosol. GT1b synthase, encoded by ECMP0209401_RS03065.
- GT1b + Water → N-acetylneuraminate + GD1b in the cytosol. Sialidase, Cytosol (Neu2), encoded by WP_000871517.1.